G62_gf (liaochen1988/Deep_learning_metabolomics_Sergei): Pyruvate metabolism
Organism: an organism or community that the file does not name
7 reactions and 5 genes.
The model file names no subsystems; reactions are grouped by the subsystem or pathway that their identifiers have in BiGG, VMH, KEGG or MetaCyc, so a group may be only a fragment of its pathway.

reaction | equation | compartment | EC | gene rule | PMID
Acetate kinase | Acetate + ATP <-> Acetyl phosphate + ADP | cytosol | 2.7.2.1, 2.7.2.15 | FOGANPOJ_00791 or FOGANPOJ_01320 | -
Alcohol dehydrogenase (L-lactaldehyde) | L-Lactaldehyde + NAD+ <-> H+ + Methylglyoxal + NADH | cytosol | 1.1.1.21, 1.1.1.6, 1.1.1.78 | - | -
Alcohol dehydrogenase (ethanol) | Ethanol + NAD+ <-> Acetaldehyde + H+ + NADH | cytosol | 1.1.1.1, 1.1.1.71 | - | -
D-Lactaldehyde NAD+ oxidoreductase (glutathione-formylating) | Reduced glutathione + D-Lactaldehyde + NAD+ <-> H+ + (R)-S-Lactoylglutathione + NADH | cytosol | - | - | -
Sodium transport out via ABC system | ATP [cytosol] + H2O [cytosol] + Sodium [cytosol] -> ADP [cytosol] + H+ [cytosol] + Sodium [extracellular space] + Phosphate [cytosol] | several | 3.6.3.15, 3.6.3.7 | FOGANPOJ_00803 | -
Pyruvate formate lyase | CoA + Pyruvate -> Acetyl-CoA + Formate | cytosol | 2.3.1.54 | FOGANPOJ_01252 or (FOGANPOJ_01252 and FOGANPOJ_01253) | -
Pyruvate oxidase | H+ + O2 + Phosphate + Pyruvate -> Acetyl phosphate + CO2 + Hydrogen peroxide | cytosol | - | - | -

Genes: FOGANPOJ_00791, FOGANPOJ_01320, FOGANPOJ_00803, FOGANPOJ_01252, FOGANPOJ_01253